One subsystem of KBase model GCF_000186245.1, a genome-scale metabolic model of Nitratifractor salsuginis DSM 16511: 9 reactions and 8 genes.
The model file names no subsystems; reactions are grouped by the subsystem or pathway that their identifiers have in BiGG, VMH, KEGG or MetaCyc, so a group may be only a fragment of its pathway.

1. CDPglucose 4,6-hydro-lyase, EC 4.2.1.45
   CDP-glucose -> H2O + CDP-4-dehydro-6-deoxy-D-glucose  (cytosol)
   Genes: NITSA_RS10240

2. UDP-N-acetylmuramate:NADP+ oxidoreductase, EC 1.1.1.158, 1.3.1.98
   NADP + UDP-MurNAc <-> NADPH + H+ + UDP-N-acetylglucosamine enolpyruvate  (cytosol)
   Genes: NITSA_RS01020

3. Phosphoenolpyruvate:UDP-N-acetyl-D-glucosamine 1-carboxyvinyl-transferase, EC 2.5.1.7
   UDP-N-acetylglucosamine + Phosphoenolpyruvate <-> Phosphate + UDP-N-acetylglucosamine enolpyruvate  (cytosol)
   Genes: NITSA_RS05535

4. Acetyl-CoA:D-glucosamine-1-phosphate N-acetyltransferase, EC 2.3.1.157
   Acetyl-CoA + D-Glucosamine1-phosphate -> CoA + H+ + N-Acetyl-D-glucosamine1-phosphate  (cytosol)
   Genes: NITSA_RS04505

5. UTP:N-acetyl-alpha-D-glucosamine-1-phosphate uridylyltransferase, EC 2.7.7.23
   UTP + N-Acetyl-D-glucosamine1-phosphate <-> PPi + UDP-N-acetylglucosamine  (cytosol)
   Genes: NITSA_RS04505

6. UDP-N-acetyl-D-glucosamine 2-epimerase, EC 3.2.1.183, 5.1.3.14
   H2O + UDP-N-acetylglucosamine -> UDP + N-Acetyl-D-mannosamine  (cytosol)
   Genes: NITSA_RS08685

7. UDP-N-acetyl-D-glucosamine 4-epimerase, EC 5.1.3.2, 5.1.3.7
   UDP-N-acetylglucosamine <-> UDP-N-acetyl-D-galactosamine  (cytosol)
   Genes: NITSA_RS07120 and NITSA_RS10260

8. UDP-N-acetyl-D-glucosamine 2-epimerase, EC 5.1.3.14
   UDP-N-acetylglucosamine <-> UDP-N-acetyl-D-mannosamine  (cytosol)
   Genes: NITSA_RS08685

9. D-Glucosamine 1-phosphate 1,6-phosphomutase, EC 5.4.2.10
   D-Glucosamine1-phosphate <-> D-Glucosamine phosphate  (cytosol)
   Genes: NITSA_RS10535

Genes: NITSA_RS10240, NITSA_RS08685, NITSA_RS07120, NITSA_RS10260, NITSA_RS01020, NITSA_RS05535, NITSA_RS04505, NITSA_RS10535

Subsystem: Amino sugar and nucleotide sugar metabolism